EMBL GEMs Clostridium baratii str Sullivan: Nucleotide Metabolism
Organism: Clostridium baratii str Sullivan
3 reactions and 3 genes.
The model file names no subsystems; reactions are grouped by the subsystem or pathway that their identifiers have in BiGG, VMH, KEGG or MetaCyc, so a group may be only a fragment of its pathway.

1. Adenylate kinase (Inorganic triphosphate) (ADK2), EC 2.7.4.3
   AMP + Inorganic triphosphate ⇌ ADP + Diphosphate  (cytosol)
   Genes: NPD11_RS01970

2. CTP synthase  NH3 (CTPS1), EC 6.3.4.2
   ATP + Ammonium + UTP → ADP + CTP + 2 H+ + Phosphate  (cytosol)
   Genes: NPD11_RS03050

3. 5-Methylcytosine aminohydrolase (MCSNAH), EC 3.5.4.1
   H+ + H2O + 5-Methylcytosine ⇌ Ammonium + Thymine  (cytosol)
   Genes: WP_039312091.1

Genes: NPD11_RS01970, NPD11_RS03050, WP_039312091.1